A KEGG organism pathway
Organism: Intestinimonas butyriciproducens (Prokaryotes > Bacteria > Clostridia > Intestinimonas)
The steps and any description are KEGG's general ones. This genome's genes are matched to them by orthology.

[Reaction sequence 1]
1. alpha-D-Glucose => alpha-D-Glucose 6-phosphate. ATP + alpha-D-Glucose <=> ADP + alpha-D-Glucose 6-phosphate (R01786, EC 2.7.1.1, 2.7.1.2). Catalysed by hexokinase: IB211_02287c; glucokinase: IB211_03151.
2. alpha-D-Glucose 6-phosphate <=> D-Fructose 6-phosphate (R13199, EC 5.3.1.9). Catalysed by glucose-6-phosphate isomerase: IB211_00552c.
3. D-Fructose 6-phosphate => D-Fructose 1,6-bisphosphate. ATP + D-Fructose 6-phosphate <=> ADP + D-Fructose 1,6-bisphosphate (R00756, EC 2.7.1.11). Catalysed by 6-phosphofructokinase 1: IB211_01813c; ATP-dependent phosphofructokinase / diphosphate-dependent phosphofructokinase: IB211_01812.
4. D-Fructose 1,6-bisphosphate <=> Glycerone phosphate + D-Glyceraldehyde 3-phosphate (R01068, EC 4.1.2.13). Catalysed by fructose-bisphosphate aldolase, class II: IB211_01811c.
5. Glycerone phosphate <=> D-Glyceraldehyde 3-phosphate. D-Glyceraldehyde 3-phosphate <=> Glycerone phosphate (R01015, EC 5.3.1.1). Catalysed by triosephosphate isomerase (TIM): IB211_02698c.
6. D-Glyceraldehyde 3-phosphate <=> 3-Phospho-D-glyceroyl phosphate. D-Glyceraldehyde 3-phosphate + Orthophosphate + NAD+ <=> 3-Phospho-D-glyceroyl phosphate + NADH + H+ (R01061, EC 1.2.1.12). Catalysed by glyceraldehyde 3-phosphate dehydrogenase (phosphorylating): IB211_00380c.
7. 3-Phospho-D-glyceroyl phosphate <=> 3-Phospho-D-glycerate. ATP + 3-Phospho-D-glycerate <=> ADP + 3-Phospho-D-glyceroyl phosphate (R01512, EC 2.7.2.3). Catalysed by phosphoglycerate kinase: IB211_02699c.
8. 3-Phospho-D-glycerate <=> 2-Phospho-D-glycerate. 2-Phospho-D-glycerate <=> 3-Phospho-D-glycerate (R01518, EC 5.4.2.12). Catalysed by 2,3-bisphosphoglycerate-independent phosphoglycerate mutase: IB211_02696c.
9. 2-Phospho-D-glycerate <=> Phosphoenolpyruvate. 2-Phospho-D-glycerate <=> Phosphoenolpyruvate + H2O (R00658, EC 4.2.1.11). Catalysed by enolase 1/2/3: IB211_02695c.
10. Phosphoenolpyruvate => Pyruvate. ATP + Pyruvate <=> ADP + Phosphoenolpyruvate (R00200, EC 2.7.1.40). Catalysed by pyruvate kinase: IB211_00842.

[Reaction sequence 2]
1. Glycine + Lipoylprotein <=> [Protein]-S8-aminomethyldihydrolipoyllysine + CO2 (R03425, EC 1.4.4.2). Catalysed by glycine cleavage system P protein (glycine dehydrogenase) subunit 1: IB211_01146; glycine cleavage system P protein (glycine dehydrogenase) subunit 2: IB211_01147.
2. [Protein]-S8-aminomethyldihydrolipoyllysine + Tetrahydrofolate <=> Dihydrolipoylprotein + 5,10-Methylenetetrahydrofolate + Ammonia (R04125, EC 2.1.2.10). Catalysed by glycine cleavage system T protein (aminomethyltransferase): IB211_01143.
3. Dihydrolipoylprotein => Lipoylprotein. Dihydrolipoylprotein + NAD+ <=> Lipoylprotein + NADH + H+ (R03815, EC 1.8.1.4). Catalysed by dihydrolipoyl dehydrogenase: IB211_01148.
4. From the substrate of step 2: Glycine + Tetrahydrofolate => Ammonia + 5,10-Methylenetetrahydrofolate. Glycine + Tetrahydrofolate + NAD+ <=> 5,10-Methylenetetrahydrofolate + Ammonia + CO2 + NADH + H+ (R01221, EC 1.4.1.27). Catalysed by glycine cleavage system P protein (glycine dehydrogenase) subunit 1: IB211_01146; glycine cleavage system P protein (glycine dehydrogenase) subunit 2: IB211_01147; dihydrolipoyl dehydrogenase: IB211_01148; glycine cleavage system T protein (aminomethyltransferase): IB211_01143; glycine cleavage system H protein: IB211_01145.

[Reaction sequence 3]
1. 3-Phospho-D-glycerate => 3-Phosphonooxypyruvate. 3-Phospho-D-glycerate + NAD+ <=> 3-Phosphonooxypyruvate + NADH + H+ (R01513, EC 1.1.1.95). Catalysed by D-3-phosphoglycerate dehydrogenase / 2-oxoglutarate reductase: IB211_00383c.
2. 3-Phosphonooxypyruvate => O-Phospho-L-serine. O-Phospho-L-serine + 2-Oxoglutarate <=> 3-Phosphonooxypyruvate + L-Glutamate (R04173, EC 2.6.1.52). Catalysed by phosphoserine aminotransferase: IB211_00384c.
3. O-Phospho-L-serine => L-Serine. O-Phospho-L-serine + H2O <=> L-Serine + Orthophosphate (R00582, EC 3.1.3.3). Catalysed by phosphoserine / homoserine phosphotransferase: IB211_00938.

[Reaction sequence 4]
1. Oxaloacetate + Acetyl-CoA <=> Citrate. Citrate + CoA <=> Acetyl-CoA + H2O + Oxaloacetate (R00351, EC 2.3.3.1, 2.3.3.5). Catalysed by citrate synthase: IB211_00354c, IB211_02690.
2. Citrate => Isocitrate. Citrate <=> cis-Aconitate + H2O (R01325, EC 4.2.1.3). Catalysed by aconitate hydratase: IB211_01189c. Then: Isocitrate <=> cis-Aconitate + H2O (R01900, EC 4.2.1.3). Catalysed by aconitate hydratase: IB211_01189c. Alternatively: Citrate <=> Isocitrate (R01324, EC 4.2.1.3). Catalysed by aconitate hydratase: IB211_01189c.
3. Isocitrate => 2-Oxoglutarate. Isocitrate + NADP+ <=> Oxalosuccinate + NADPH + H+ (R01899, EC 1.1.1.42). Catalysed by isocitrate dehydrogenase: IB211_00690c. Then: Oxalosuccinate <=> 2-Oxoglutarate + CO2 (R00268, EC 1.1.1.42). Catalysed by isocitrate dehydrogenase: IB211_00690c. Alternatively: Isocitrate + NADP+ <=> 2-Oxoglutarate + CO2 + NADPH + H+ (R00267, EC 1.1.1.42). Catalysed by isocitrate dehydrogenase: IB211_00690c.

[Reaction sequence 5 (genes listed for only part of it)]
1. Pyruvate + Thiamin diphosphate => 2-(alpha-Hydroxyethyl)thiamine diphosphate. Reaction R00014. No gene is listed for this step.
2. 2-(alpha-Hydroxyethyl)thiamine diphosphate + Enzyme N6-(lipoyl)lysine => [Dihydrolipoyllysine-residue acetyltransferase] S-acetyldihydrolipoyllysine + Thiamin diphosphate. Reaction R03270. No gene is listed for this step.
3. [Dihydrolipoyllysine-residue acetyltransferase] S-acetyldihydrolipoyllysine => Acetyl-CoA + Enzyme N6-(dihydrolipoyl)lysine. Reaction R02569. No gene is listed for this step.
* Alternative to steps 1-3: Pyruvate => Acetyl-CoA. Pyruvate + CoA + NAD+ <=> Acetyl-CoA + CO2 + NADH + H+ (R00209, EC 1.2.1.104). Catalysed by dihydrolipoyl dehydrogenase: IB211_01148. Alternatively: 2 Reduced ferredoxin + Acetyl-CoA + CO2 + 2 H+ <=> 2 Oxidized ferredoxin + Pyruvate + CoA (R01196, EC 1.2.7.1). Catalysed by pyruvate ferredoxin oxidoreductase alpha subunit: IB211_00316c; pyruvate ferredoxin oxidoreductase beta subunit: IB211_00315c; pyruvate ferredoxin oxidoreductase delta subunit: IB211_00317c; pyruvate ferredoxin oxidoreductase gamma subunit: IB211_00318c; pyruvate-ferredoxin/flavodoxin oxidoreductase: IB211_00332c. Alternatively: Pyruvate + CoA + Oxidized flavodoxin <=> Acetyl-CoA + CO2 + Reduced flavodoxin (R10866, EC 1.2.8.1). Catalysed by pyruvate-ferredoxin/flavodoxin oxidoreductase: IB211_00332c.
4. Enzyme N6-(dihydrolipoyl)lysine => Enzyme N6-(lipoyl)lysine. Enzyme N6-(dihydrolipoyl)lysine + NAD+ <=> Enzyme N6-(lipoyl)lysine + NADH + H+ (R07618, EC 1.8.1.4). Catalysed by dihydrolipoyl dehydrogenase: IB211_01148.

[Reaction sequence 6]
1. L-Serine => O-Acetyl-L-serine. L-Serine + Acetyl-CoA <=> O-Acetyl-L-serine + CoA (R00586, EC 2.3.1.30). Catalysed by serine O-acetyltransferase: IB211_02180c.
2. O-Acetyl-L-serine + Hydrogen sulfide => L-Cysteine. O-Acetyl-L-serine + Hydrogen sulfide <=> L-Cysteine + Acetate (R00897, EC 2.5.1.47). Catalysed by cysteine synthase: IB211_00814c, IB211_03346.

[Reaction sequence 7]
1. Acetyl-CoA <=> Acetyl phosphate. Acetyl-CoA + Orthophosphate <=> CoA + Acetyl phosphate (R00230, EC 2.3.1.8). Catalysed by phosphate acetyltransferase: IB211_00212; putative phosphotransacetylase: IB211_02001c, IB211_02635c.
2. Acetyl phosphate <=> Acetate. ATP + Acetate <=> ADP + Acetyl phosphate (R00315, EC 2.7.2.1). Catalysed by acetate kinase: IB211_01052c.

[Reaction sequence 8 (genes listed for only part of it)]
1. CO2 + D-Ribulose 1,5-bisphosphate => 3-Phospho-D-glycerate. Reaction R00024. No gene is listed for this step.
2. 3-Phospho-D-glycerate <=> 3-Phospho-D-glyceroyl phosphate. Reaction R01512 (IB211_02699c), as in step 7 of reaction sequence 1.
3. 3-Phospho-D-glyceroyl phosphate <=> D-Glyceraldehyde 3-phosphate. Reaction R01061 (IB211_00380c), as in step 6 of reaction sequence 1.
4. D-Glyceraldehyde 3-phosphate <=> Glycerone phosphate. Reaction R01015 (IB211_02698c), as in step 5 of reaction sequence 1.
5. D-Glyceraldehyde 3-phosphate + Glycerone phosphate <=> D-Fructose 1,6-bisphosphate. Reaction R01068 (IB211_01811c), as in step 4 of reaction sequence 1.
6. D-Fructose 1,6-bisphosphate => D-Fructose 6-phosphate. Reaction R00762. No gene is listed for this step.
7. D-Fructose 6-phosphate + D-Glyceraldehyde 3-phosphate <=> D-Erythrose 4-phosphate + D-Xylulose 5-phosphate (R01067, EC 2.2.1.1). Catalysed by transketolase: IB211_00796c, IB211_00797c, IB211_03325c, IB211_03326c.
8. D-Erythrose 4-phosphate + Glycerone phosphate => Sedoheptulose 1,7-bisphosphate. Sedoheptulose 1,7-bisphosphate <=> Glycerone phosphate + D-Erythrose 4-phosphate (R01829, EC 4.1.2.13). Catalysed by fructose-bisphosphate aldolase, class II: IB211_01811c.
9. From the product of step 7: D-Erythrose 4-phosphate + D-Fructose 6-phosphate <=> Sedoheptulose 7-phosphate + D-Glyceraldehyde 3-phosphate. Reaction R08575. No gene is listed for this step.
10. From the product of step 8: Sedoheptulose 1,7-bisphosphate => Sedoheptulose 7-phosphate. Reaction R01845. No gene is listed for this step.
11. Sedoheptulose 7-phosphate + D-Glyceraldehyde 3-phosphate <=> D-Ribose 5-phosphate + D-Xylulose 5-phosphate (R01641, EC 2.2.1.1). Catalysed by transketolase: IB211_00796c, IB211_00797c, IB211_03325c, IB211_03326c.
12. D-Ribose 5-phosphate <=> D-Ribulose 5-phosphate (R01056, EC 5.3.1.6). Catalysed by ribose 5-phosphate isomerase B: IB211_02941, IB211_03327c.
13. From the product of step 11: D-Xylulose 5-phosphate <=> D-Ribulose 5-phosphate. D-Ribulose 5-phosphate <=> D-Xylulose 5-phosphate (R01529, EC 5.1.3.1). Catalysed by ribulose-phosphate 3-epimerase: IB211_00664.
14. D-Ribulose 5-phosphate => D-Ribulose 1,5-bisphosphate. Reaction R01523. No gene is listed for this step.

[Reaction sequence 9 (genes listed for only part of it)]
1. D-Gluconic acid => 2-Dehydro-3-deoxy-D-gluconate. Reaction R01538. No gene is listed for this step.
2. 2-Dehydro-3-deoxy-D-gluconate => 2-Dehydro-3-deoxy-6-phospho-D-gluconate. ATP + 2-Dehydro-3-deoxy-D-gluconate <=> ADP + 2-Dehydro-3-deoxy-6-phospho-D-gluconate (R01541, EC 2.7.1.45). Catalysed by 2-dehydro-3-deoxygluconokinase: IB211_00313, IB211_00764c, IB211_00765c, IB211_03322c.
3. 2-Dehydro-3-deoxy-6-phospho-D-gluconate <=> D-Glyceraldehyde 3-phosphate + Pyruvate (R05605, EC 4.1.2.14). Catalysed by 2-dehydro-3-deoxyphosphogluconate aldolase / (4S)-4-hydroxy-2-oxoglutarate aldolase: IB211_00312, IB211_00766c.
4. D-Glyceraldehyde 3-phosphate <=> 3-Phospho-D-glyceroyl phosphate. Reaction R01061 (IB211_00380c), as in step 6 of reaction sequence 1.
5. 3-Phospho-D-glyceroyl phosphate <=> 3-Phospho-D-glycerate. Reaction R01512 (IB211_02699c), as in step 7 of reaction sequence 1.

[Reaction sequence 10 (genes listed for only part of it)]
1. Propanoyl-CoA => (S)-Methylmalonyl-CoA. Reaction R01859. No gene is listed for this step.
2. (S)-Methylmalonyl-CoA => (R)-Methylmalonyl-CoA. (R)-Methylmalonyl-CoA <=> (S)-Methylmalonyl-CoA (R02765, EC 5.1.99.1). Catalysed by methylmalonyl-CoA/ethylmalonyl-CoA epimerase: IB211_00599c, IB211_02984c.
3. (R)-Methylmalonyl-CoA <=> Succinyl-CoA (R00833, EC 5.4.99.2). Catalysed by methylmalonyl-CoA mutase: IB211_00593c, IB211_00594c.

[Further reactions]
* Acetyl-CoA => Malonyl-CoA. ATP + Acetyl-CoA + HCO3- <=> ADP + Orthophosphate + Malonyl-CoA (R00742, EC 6.4.1.2). Catalysed by acetyl-CoA carboxylase, biotin carboxylase subunit: IB211_02327c; acetyl-CoA carboxylase carboxyl transferase subunit alpha: IB211_02325c; acetyl-CoA carboxylase carboxyl transferase subunit beta: IB211_02326c; acetyl-CoA carboxylase biotin carboxyl carrier protein: IB211_02328c.
* Fumarate <=> (S)-Malate. (S)-Malate <=> Fumarate + H2O (R01082, EC 4.2.1.2). Catalysed by fumarate hydratase subunit alpha: IB211_03177c; fumarate hydratase subunit beta: IB211_03176c; fumarate hydratase, class II: IB211_00697c.
* 4-Hydroxybutyryl-CoA <=> Crotonoyl-CoA. 4-Hydroxybutyryl-CoA <=> Crotonoyl-CoA + H2O (R10782, EC 4.2.1.120). Catalysed by 4-hydroxybutyryl-CoA dehydratase / vinylacetyl-CoA-Delta-isomerase: IB211_00283, IB211_01887c.
* Crotonoyl-CoA <=> (S)-3-Hydroxybutanoyl-CoA. (S)-3-Hydroxybutanoyl-CoA <=> Crotonoyl-CoA + H2O (R03026, EC 4.2.1.150). Catalysed by short-chain-enoyl-CoA hydratase: IB211_00591, IB211_00610, IB211_00612, IB211_00911, IB211_01397c, IB211_01468c, IB211_02504.
* Acetoacetyl-CoA <=> Acetyl-CoA. 2 Acetyl-CoA <=> CoA + Acetoacetyl-CoA (R00238, EC 2.3.1.9). Catalysed by acetyl-CoA C-acetyltransferase: IB211_00295, IB211_00601c, IB211_03338.
* (R)-3-Hydroxybutanoyl-CoA <=> Crotonoyl-CoA. (R)-3-Hydroxybutanoyl-CoA <=> Crotonoyl-CoA + H2O (R03027, EC 4.2.1.55). Catalysed by 3-hydroxybutyryl-CoA dehydratase: IB211_00153c, IB211_00613, IB211_01395c, IB211_02541.
* (2S)-Ethylmalonyl-CoA <=> (2R)-Ethylmalonyl-CoA (R09979, EC 5.1.99.1). Catalysed by methylmalonyl-CoA/ethylmalonyl-CoA epimerase: IB211_00599c, IB211_02984c.
* Pyruvate => Phosphoenolpyruvate. ATP + Pyruvate + Orthophosphate <=> AMP + Phosphoenolpyruvate + Diphosphate (R00206, EC 2.7.9.1). Catalysed by pyruvate, orthophosphate dikinase: IB211_03246c.
* Pyruvate => Oxaloacetate. ATP + Pyruvate + HCO3- <=> ADP + Orthophosphate + Oxaloacetate (R00344, EC 6.4.1.1). Catalysed by pyruvate carboxylase: IB211_00758.
* Hydrogen peroxide => Oxygen. 2 Hydrogen peroxide <=> Oxygen + 2 H2O (R00009, EC 1.11.1.6). Catalysed by catalase: IB211_01792c.
* Glycine => L-Serine. 5,10-Methylenetetrahydrofolate + Glycine + H2O <=> Tetrahydrofolate + L-Serine (R00945, EC 2.1.2.1). Catalysed by glycine hydroxymethyltransferase: IB211_02022c.
* (S)-Malate <=> Pyruvate. (S)-Malate + NAD+ <=> Pyruvate + CO2 + NADH + H+ (R00214, EC 1.1.1.38). Catalysed by malate dehydrogenase (oxaloacetate-decarboxylating): IB211_00696c.
* Formate + Tetrahydrofolate => 10-Formyltetrahydrofolate. Tetrahydrofolate + Formate + ATP <=> ADP + Orthophosphate + 10-Formyltetrahydrofolate (R00943, EC 6.3.4.3). Catalysed by formate--tetrahydrofolate ligase: IB211_02286c.
* 10-Formyltetrahydrofolate => 5,10-Methenyltetrahydrofolate. 5,10-Methenyltetrahydrofolate + H2O <=> 10-Formyltetrahydrofolate + H+ (R01655, EC 3.5.4.9). Catalysed by methylenetetrahydrofolate dehydrogenase (NADP+) / methenyltetrahydrofolate cyclohydrolase: IB211_01493.
* 5,10-Methenyltetrahydrofolate => 5,10-Methylenetetrahydrofolate. 5,10-Methylenetetrahydrofolate + NADP+ <=> 5,10-Methenyltetrahydrofolate + NADPH (R01220, EC 1.5.1.5). Catalysed by methylenetetrahydrofolate dehydrogenase (NADP+) / methenyltetrahydrofolate cyclohydrolase: IB211_01493.
* 5,10-Methylenetetrahydrofolate => 5-Methyltetrahydrofolate. 5-Methyltetrahydrofolate + NAD+ <=> 5,10-Methylenetetrahydrofolate + NADH + H+ (R07168, EC 1.5.1.54). Catalysed by methylenetetrahydrofolate reductase (NADH): IB211_00200.
* Propanoyl-CoA => Propenoyl-CoA. Electron-transferring flavoprotein + Propanoyl-CoA <=> Reduced electron-transferring flavoprotein + Propenoyl-CoA (R04432, EC 1.3.8.1). Catalysed by butyryl-CoA dehydrogenase: IB211_01884c.
* D-Ribose 5-phosphate <=> 5-Phospho-alpha-D-ribose 1-diphosphate. ATP + D-Ribose 5-phosphate <=> AMP + 5-Phospho-alpha-D-ribose 1-diphosphate (R01049, EC 2.7.6.1). Catalysed by ribose-phosphate pyrophosphokinase: IB211_03334.
* 4-Hydroxybutanoic acid <=> 4-Hydroxybutyryl-CoA. 4-Hydroxybutanoic acid + Acetyl-CoA <=> 4-Hydroxybutyryl-CoA + Acetate (R05336, EC 2.8.3.-). Catalysed by 4-hydroxybutyrate CoA-transferase: IB211_00285.
* Butanoyl-CoA => Crotonoyl-CoA. Butanoyl-CoA + FAD <=> FADH2 + Crotonoyl-CoA (R01175, EC 1.3.8.1). Catalysed by butyryl-CoA dehydrogenase: IB211_01884c.
* (S)-3-Hydroxybutanoyl-CoA <=> Acetoacetyl-CoA. (S)-3-Hydroxybutanoyl-CoA + NADP+ <=> Acetoacetyl-CoA + NADPH + H+ (R01976, EC 1.1.1.157). Catalysed by 3-hydroxybutyryl-CoA dehydrogenase: IB211_00592c, IB211_00617, IB211_02505, IB211_02980, IB211_03207.
* 2-Oxoglutarate => Succinyl-CoA. 2-Oxoglutarate + CoA + NAD+ <=> Succinyl-CoA + CO2 + NADH + H+ (R08549, EC 1.2.1.105). Catalysed by dihydrolipoyl dehydrogenase: IB211_01148.
* alpha-D-Glucose 6-phosphate <=> beta-D-Fructose 6-phosphate (R02740, EC 5.3.1.9). Catalysed by glucose-6-phosphate isomerase: IB211_00552c.
* L-Serine => Ammonia + Pyruvate. L-Serine <=> Pyruvate + Ammonia (R00220, EC 4.3.1.17, 4.3.1.19). Catalysed by L-serine dehydratase: IB211_00830c, IB211_00831c; threonine dehydratase: IB211_00663.
* Ammonia => Carbamoyl phosphate. ATP + Ammonia + HCO3- <=> ADP + Carbamoyl phosphate + H2O (R00150, EC 2.7.2.2). Catalysed by carbamate kinase: IB211_02860c, IB211_03344c.

This pathway is Carbon metabolism - Intestinimonas butyriciproducens.
KEGG pathway ibu01200
Class: Pathway map

[Modules complete in this genome]
* Serine biosynthesis, glycerate-3P => serine (M00020)
* Cysteine biosynthesis, serine => cysteine (M00021)
* Citrate cycle, first carbon oxidation, oxaloacetate => 2-oxoglutarate (M00010)
* Glycolysis, core module involving three-carbon compounds (M00002)
* PRPP biosynthesis, ribose-5P => PRPP (M00005)
* Glycolysis (Embden-Meyerhof pathway), glucose => pyruvate (M00001)
* Glycine cleavage system (M00621)
* Phosphate acetyltransferase-acetate kinase pathway, acetyl-CoA => acetate (M00579)
* Pyruvate oxidation, pyruvate => acetyl-CoA (M00307)
